Lysine metabolism in an organism or community that the file does not name
Subsystem of SRR9274784.asm1 (Gibbons-Lab/2021_microbiome_course_data), a genome-scale metabolic model of an organism or community that the file does not name. It holds 4 reactions and 5 genes.
The model file names no subsystems; reactions are grouped by the subsystem or pathway that their identifiers have in BiGG, VMH, KEGG or MetaCyc, so a group may be only a fragment of its pathway.

- L 2 Aminoadipate 6 semialdehyde + H2O + NAD+ → L 2 Aminoadipate + 2 H+ + NADH in the cytosol. L-aminoadipate-semialdehyde dehydrogenase (NADH) (EC 1.2.1.31), no gene assigned.
- 2 Oxoadipate + L-Glutamate ⇌ L 2 Aminoadipate + 2-Oxoglutarate in the cytosol. 2 aminoadipate transaminase (EC 2.6.1.39), encoded by k141_264_21 or k141_515_10 or k141_853_164.
- ATP + CoA + Glutarate → ADP + Glutaryl-CoA mitochondria + Phosphate in the cytosol. Glutaryl-CoA synthetase (EC 6.2.1.6), encoded by k141_853_227.
- L-Lysine ⇌ D-Lysine in the cytosol. Lysine racemase (EC 5.1.1.5, 5.1.1.9), encoded by k141_885_3.